One subsystem of Scybalousia_sp900543675_corn_gapFilled_adapted (ParkinsonLab/Chicken_microbiome), a genome-scale metabolic model of an organism or community that the file does not name: 9 reactions and 3 genes.
The model file names no subsystems; reactions are grouped by the subsystem or pathway that their identifiers have in BiGG, VMH, KEGG or MetaCyc, so a group may be only a fragment of its pathway.

reaction | equation | compartment | EC | gene rule | PMID
alpha-D-Glucose 1-phosphate 1,6-phosphomutase | Glucose-1-phosphate ⇌ D-glucose-6-phosphate | cytosol | 5.4.2.2, 2.7.5.1 | k141_424_2104_773 | -
D-glucose-6-phosphate aldose-ketose-isomerase | D-glucose-6-phosphate ⇌ D-fructose-6-phosphate | cytosol | 5.3.1.9 | k141_747_4523_3357 | -
beta-D-Glucose 6-phosphate ketol-isomerase | beta-D-Glucose 6-phosphate ⇌ D-fructose-6-phosphate | cytosol | 5.3.1.9 | k141_747_4523_3357 | -
alpha-D-Glucose 6-phosphate ketol-isomerase | D-glucose-6-phosphate ⇌ beta-D-Glucose 6-phosphate | cytosol | 5.3.1.9 | k141_747_4523_3357 | -
alpha-D-glucose 1,6-phosphomutase | Glucose-1-phosphate ⇌ beta-D-Glucose 6-phosphate | cytosol | 5.4.2.2, 2.7.5.1 | k141_424_2104_773 | -
D-Ribose 1,5-phosphomutase | Ribose 1-phosphate ⇌ ribose-5-phosphate | cytosol | 5.4.2.7, 2.7.5.6 | k141_424_2104_773 or k141_762_9758_8586 | -
alpha-D-Hexose 1-phosphate 1,6-phosphomutase | alpha-D-Hexose 1-phosphate ⇌ alpha-D-Hexose 6-phosphate | cytosol | 5.4.2.2, 2.7.5.1 | k141_424_2104_773 | -
D-Ribose 1,5-phosphomutase | Ribose 1-phosphate ⇌ alpha-D-Ribose 5-phosphate | cytosol | 5.4.2.7, 2.7.5.6 | k141_424_2104_773 or k141_762_9758_8586 | -
alpha-D-Glucose 6-phosphate ketol-isomerase | 6-O-phosphonato-alpha-D-glucopyranose ⇌ 6-O-phosphonato-beta-D-fructofuranose | cytosol | 5.3.1.9 | k141_747_4523_3357 | -

Genes: k141_747_4523_3357, k141_424_2104_773, k141_762_9758_8586

Subsystem: sucrose degradation IV (sucrose phosphorylase)